One subsystem of bin3.mdl (vicru93/Community-scale-metabolic-modelling-in-AD), a genome-scale metabolic model of an organism or community that the file does not name: 4 reactions.
The model file names no subsystems; reactions are grouped by the subsystem or pathway that their identifiers have in BiGG, VMH, KEGG or MetaCyc, so a group may be only a fragment of its pathway.

1. (S)-2-Methyl-3-oxopropanoyl-CoA:pyruvate carboxyltransferase, EC 2.1.3.1
   D-methylmalonyl-CoA + Pyruvate => Propionyl-CoA + Oxaloacetate  (cytosol)

2. propanoyl-CoA:formate C-propanoyltransferase, EC 2.3.1.54, 2.3.1.-
   Formate + Propionyl-CoA => CoA + 2-Oxobutyrate  (cytosol)

3. 1-aminocyclopropane-1-carboxylate aminohydrolase (isomerizing), EC 4.1.99.4, 3.5.99.7
   2-Oxobutyrate + NH3 => 1-Aminocyclopropane-1-carboxylate + H2O  (cytosol)

4. Acetoacetyl-CoA:acetate CoA-transferase, EC 2.8.3.8, 2.8.3.-
   Acetate + Acetoacetyl-CoA => Acetyl-CoA + Acetoacetate  (cytosol)

Subsystem: Propanoate metabolism